Pathway: Microbial metabolism in diverse environments - Sphingomonas paludis CJ99
KEGG pathway spaf01120
Organism: Sphingomonas paludis CJ99 (Prokaryotes > Bacteria > Alphaproteobacteria > Sphingomonadales)
Projected from a reference pathway through KEGG orthologs, so not all of it need apply to this organism.
Only part of this genome's gene assignments is listed here.
Class: Pathway map

Reactions:
Acetyl-CoA <=> Malonyl-CoA. ATP + Acetyl-CoA + HCO3- <=> ADP + Orthophosphate + Malonyl-CoA (R00742, EC 6.4.1.2). Catalysed by acetyl-CoA carboxylase, biotin carboxylase subunit: accC (ACPVPU_07110).
(R)-Methylmalonyl-CoA <=> Succinyl-CoA (R00833, EC 5.4.99.2). Catalysed by methylmalonyl-CoA mutase: scpA (ACPVPU_07905).
Fumarate <=> (S)-Malate. (S)-Malate <=> Fumarate + H2O (R01082, EC 4.2.1.2). Catalysed by fumarate hydratase, class II: fumC (ACPVPU_04215).
Succinate <=> Succinyl-CoA. ATP + Succinate + CoA <=> ADP + Orthophosphate + Succinyl-CoA (R00405, EC 6.2.1.5). Catalysed by succinyl-CoA synthetase alpha subunit: sucD (ACPVPU_08600); succinyl-CoA synthetase beta subunit: sucC (ACPVPU_04770).
2-Oxoglutarate <=> L-Glutamate. L-Glutamate + NADP+ + H2O <=> 2-Oxoglutarate + Ammonia + NADPH + H+ (R00248, EC 1.4.1.13). Catalysed by glutamate synthase (NADPH) large chain: gltB (ACPVPU_03450).
Acetate <=> Acetyl-CoA. ATP + Acetate + CoA <=> AMP + Diphosphate + Acetyl-CoA (R00235, EC 6.2.1.1). Catalysed by acetyl-CoA synthetase: acs (ACPVPU_15235).
Sulfate <=> Adenylyl sulfate. ATP + Sulfate <=> Diphosphate + Adenylyl sulfate (R00529, EC 2.7.7.4). Catalysed by sulfate adenylyltransferase subunit 2: cysD (ACPVPU_11205).
Pyruvate <=> Phosphoenolpyruvate. ATP + Pyruvate <=> ADP + Phosphoenolpyruvate (R00200, EC 2.7.1.40). Catalysed by pyruvate kinase: pyk (ACPVPU_02090).
Pyruvate <=> Acetyl-CoA. Pyruvate + CoA + NAD+ <=> Acetyl-CoA + CO2 + NADH + H+ (R00209, EC 1.2.1.104). Catalysed by dihydrolipoyl dehydrogenase: lpdA (ACPVPU_08580), lpdA (ACPVPU_13740).
L-Glutamate <=> L-Glutamine. 2 L-Glutamate + NADP+ <=> L-Glutamine + 2-Oxoglutarate + NADPH + H+ (R00114, EC 1.4.1.13). Catalysed by glutamate synthase (NADPH) large chain: gltB.
2-Oxoglutarate <=> Succinyl-CoA. 2-Oxoglutarate + CoA + NAD+ <=> Succinyl-CoA + CO2 + NADH + H+ (R08549, EC 1.2.1.105). Catalysed by dihydrolipoyl dehydrogenase: lpdA.
2-Phospho-D-glycerate <=> 3-Phospho-D-glycerate (R01518, EC 5.4.2.11). Catalysed by 2,3-bisphosphoglycerate-dependent phosphoglycerate mutase: gpmA (ACPVPU_02060).
4-Maleylacetoacetate <=> 4-Fumarylacetoacetate (R03181, EC 5.2.1.2). Catalysed by maleylacetoacetate isomerase: maiA (ACPVPU_01030).
Xanthine <=> Urate. Xanthine + NAD+ + H2O <=> Urate + NADH + H+ (R02103, EC 1.17.1.4). Catalysed by xanthine dehydrogenase YagT iron-sulfur-binding subunit: paoA (ACPVPU_00395).
2,3,4,5-Tetrahydrodipicolinate <=> (2S,4S)-4-Hydroxy-2,3,4,5-tetrahydrodipicolinate. 2,3,4,5-Tetrahydrodipicolinate + NAD+ + H2O <=> (2S,4S)-4-Hydroxy-2,3,4,5-tetrahydrodipicolinate + NADH + H+ (R04198, EC 1.17.1.8). Catalysed by 4-hydroxy-tetrahydrodipicolinate reductase: dapB (ACPVPU_12660).
2,3,4,5-Tetrahydrodipicolinate <=> (2S,4S)-4-Hydroxy-2,3,4,5-tetrahydrodipicolinate. 2,3,4,5-Tetrahydrodipicolinate + NADP+ + H2O <=> (2S,4S)-4-Hydroxy-2,3,4,5-tetrahydrodipicolinate + NADPH + H+ (R04199, EC 1.17.1.8). Catalysed by 4-hydroxy-tetrahydrodipicolinate reductase: dapB.
2,3,4,5-Tetrahydrodipicolinate <=> N-Succinyl-2-L-amino-6-oxoheptanedioate. Succinyl-CoA + 2,3,4,5-Tetrahydrodipicolinate + H2O <=> CoA + N-Succinyl-2-L-amino-6-oxoheptanedioate (R04365, EC 2.3.1.117). Catalysed by 2,3,4,5-tetrahydropyridine-2,6-dicarboxylate N-succinyltransferase: dapD (ACPVPU_02195).
